One subsystem of Gut microbiome atlas model msp_1144c, a genome-scale metabolic model of Bacteroidales bacterium M7 (metagenomic species pangenome msp_1144c): 8 reactions.
The model file names no subsystems; reactions are grouped by the subsystem or pathway that their identifiers have in BiGG, VMH, KEGG or MetaCyc, so a group may be only a fragment of its pathway.

1. (R)-2-Methyl-3-oxopropanoyl-CoA CoA-carbonylmutase, EC 5.4.99.2
   L-methylmalonyl-CoA <-> Succinyl-CoA  (cytosol)

2. L-Leucine:2-oxoglutarate aminotransferase, EC 2.6.1.42, 2.6.1.6, 2.6.1.67
   2-Oxoglutarate + L-Leucine <-> L-Glutamate + 4MOP  (cytosol)

3. L-Valine:2-oxoglutarate aminotransferase, EC 2.6.1.42, 2.6.1.6
   2-Oxoglutarate + L-Valine <-> L-Glutamate + 3-Methyl-2-oxobutanoate  (cytosol)

4. L-Isoleucine:2-oxoglutarate aminotransferase, EC 2.6.1.42
   2-Oxoglutarate + L-Isoleucine <-> L-Glutamate + 3MOP  (cytosol)

5. Propanoyl-CoA:carbon-dioxide ligase (ADP-forming), EC 6.4.1.3
   ATP + Propionyl-CoA + H2CO3 -> ADP + Phosphate + H+ + D-methylmalonyl-CoA  (cytosol)

6. (R)-2-Methyl-3-oxopropanoyl-CoA 2-epimerase, EC 5.1.99.1
   L-methylmalonyl-CoA <-> D-methylmalonyl-CoA  (cytosol)

7. 3-Methylbutanoyl-CoA:(acceptor) 2,3-oxidoreductase, EC 1.3.99.3, 1.3.99.10
   FADH2 + Dimethylacryloyl-CoA -> FAD + Isovaleryl-CoA  (cytosol)

8. 3-Methylcrotonoyl-CoA:carbon-dioxide ligase (ADP-forming), EC 6.4.1.4
   ATP + H2CO3 + Dimethylacryloyl-CoA <-> ADP + Phosphate + H+ + 3-Methylglutaconyl-CoA  (cytosol)

Subsystem: Valine, leucine and isoleucine degradation